Transport, extracellular in Brevibacillus brevis NBRC 100599 (part 2 of 2)
Subsystem of AGORA 1.03 Brevibacillus brevis NBRC 100599, a genome-scale metabolic model of Brevibacillus brevis NBRC 100599. It holds 187 reactions and 191 genes.

94. Gly-Cys ABC transporter
   ATP [cytosol] + Gly-Cys [extracellular space] + H2O [cytosol] -> ADP [cytosol] + Gly-Cys [cytosol] + H+ [cytosol] + phosphate [cytosol]
   Genes: (g.1051.peg.3516 or g.1051.peg.1357 or g.1051.peg.4228 or g.1051.peg.674 or g.1051.peg.4415 or g.1051.peg.190 or g.1051.peg.2256 or g.1051.peg.2292 or g.1051.peg.1790 or g.1051.peg.1073 or g.1051.peg.3521 or g.1051.peg.808 or g.1051.peg.1302) or (g.1051.peg.1344 or g.1051.peg.1701 or g.1051.peg.468 or g.1051.peg.2060 or g.1051.peg.3684 or g.1051.peg.608) or (g.1051.peg.2662 or g.1051.peg.4595 or g.1051.peg.1874 or g.1051.peg.2186 or g.1051.peg.1207 or g.1051.peg.1703 or g.1051.peg.3650 or g.1051.peg.552 or g.1051.peg.109 or g.1051.peg.4953 or g.1051.peg.370 or g.1051.peg.3540 or g.1051.peg.1477) or (g.1051.peg.275 or g.1051.peg.1092 or g.1051.peg.1521 or g.1051.peg.1034) or (g.1051.peg.3782 or g.1051.peg.141 or g.1051.peg.1440 or g.1051.peg.161 or g.1051.peg.731 or g.1051.peg.220 or g.1051.peg.2425 or g.1051.peg.4590 or g.1051.peg.4380 or g.1051.peg.3562)

95. Glycerol Transport via Channel
   Glycerol [cytosol] <-> Glycerol [extracellular space]
   Genes: g.1051.peg.4709

96. Glycyl-L-glutamine transport via ABC system
   ATP [cytosol] + Glycyl-L-glutamine [extracellular space] + H2O [cytosol] -> ADP [cytosol] + Glycyl-L-glutamine [cytosol] + H+ [cytosol] + phosphate [cytosol]
   Genes: (g.1051.peg.3516 or g.1051.peg.190 or g.1051.peg.4415 or g.1051.peg.2256 or g.1051.peg.1357 or g.1051.peg.674 or g.1051.peg.4228 or g.1051.peg.3521 or g.1051.peg.1790 or g.1051.peg.2292 or g.1051.peg.1073 or g.1051.peg.1302 or g.1051.peg.808) or (g.1051.peg.3684 or g.1051.peg.468 or g.1051.peg.2060 or g.1051.peg.608 or g.1051.peg.1344 or g.1051.peg.1701) or (g.1051.peg.2662 or g.1051.peg.4595 or g.1051.peg.1874 or g.1051.peg.3650 or g.1051.peg.109 or g.1051.peg.552 or g.1051.peg.4953 or g.1051.peg.1207 or g.1051.peg.2186 or g.1051.peg.1703 or g.1051.peg.1477 or g.1051.peg.370 or g.1051.peg.3540) or (g.1051.peg.1034 or g.1051.peg.1521 or g.1051.peg.1092 or g.1051.peg.275) or (g.1051.peg.3562 or g.1051.peg.4380 or g.1051.peg.4590 or g.1051.peg.2425 or g.1051.peg.731 or g.1051.peg.220 or g.1051.peg.161 or g.1051.peg.1440 or g.1051.peg.141 or g.1051.peg.3782)

97. Glycyl-L-glutamate transport via ABC system
   ATP [cytosol] + Glycyl-L-glutamate [extracellular space] + H2O [cytosol] -> ADP [cytosol] + Glycyl-L-glutamate [cytosol] + H+ [cytosol] + phosphate [cytosol]
   Genes: (g.1051.peg.1302 or g.1051.peg.808 or g.1051.peg.1790 or g.1051.peg.1073 or g.1051.peg.2292 or g.1051.peg.3521 or g.1051.peg.1357 or g.1051.peg.674 or g.1051.peg.4228 or g.1051.peg.190 or g.1051.peg.4415 or g.1051.peg.2256 or g.1051.peg.3516) or (g.1051.peg.3684 or g.1051.peg.2060 or g.1051.peg.468 or g.1051.peg.608 or g.1051.peg.1344 or g.1051.peg.1701) or (g.1051.peg.2662 or g.1051.peg.4595 or g.1051.peg.1874 or g.1051.peg.1703 or g.1051.peg.1207 or g.1051.peg.2186 or g.1051.peg.3650 or g.1051.peg.552 or g.1051.peg.4953 or g.1051.peg.109 or g.1051.peg.370 or g.1051.peg.3540 or g.1051.peg.1477) or (g.1051.peg.1521 or g.1051.peg.1034 or g.1051.peg.275 or g.1051.peg.1092) or (g.1051.peg.3782 or g.1051.peg.141 or g.1051.peg.1440 or g.1051.peg.161 or g.1051.peg.4590 or g.1051.peg.2425 or g.1051.peg.731 or g.1051.peg.220 or g.1051.peg.3562 or g.1051.peg.4380)

98. Transport of Glycylleucine by the Apical Pept1 Amino Acid Transporters
   Glycylleucine [extracellular space] + H+ [extracellular space] -> Glycylleucine [cytosol] + H+ [cytosol]
   Genes: (g.1051.peg.2292 or g.1051.peg.1790 or g.1051.peg.1073 or g.1051.peg.3521 or g.1051.peg.808 or g.1051.peg.1302 or g.1051.peg.3516 or g.1051.peg.1357 or g.1051.peg.4228 or g.1051.peg.674 or g.1051.peg.190 or g.1051.peg.4415 or g.1051.peg.2256) or (g.1051.peg.468 or g.1051.peg.2060 or g.1051.peg.3684 or g.1051.peg.608 or g.1051.peg.1344 or g.1051.peg.1701) or (g.1051.peg.3540 or g.1051.peg.370 or g.1051.peg.1477 or g.1051.peg.2186 or g.1051.peg.1207 or g.1051.peg.1703 or g.1051.peg.552 or g.1051.peg.3650 or g.1051.peg.4953 or g.1051.peg.109 or g.1051.peg.1874 or g.1051.peg.4595 or g.1051.peg.2662) or (g.1051.peg.1521 or g.1051.peg.1034 or g.1051.peg.275 or g.1051.peg.1092) or (g.1051.peg.1440 or g.1051.peg.161 or g.1051.peg.3782 or g.1051.peg.141 or g.1051.peg.4380 or g.1051.peg.3562 or g.1051.peg.220 or g.1051.peg.731 or g.1051.peg.2425 or g.1051.peg.4590)

99. Glycyl-L-methionine transport via ABC system
   ATP [cytosol] + Glycyl-L-methionine [extracellular space] + H2O [cytosol] -> ADP [cytosol] + Glycyl-L-methionine [cytosol] + H+ [cytosol] + phosphate [cytosol]
   Genes: (g.1051.peg.3516 or g.1051.peg.1357 or g.1051.peg.674 or g.1051.peg.4228 or g.1051.peg.190 or g.1051.peg.4415 or g.1051.peg.2256 or g.1051.peg.1790 or g.1051.peg.2292 or g.1051.peg.1073 or g.1051.peg.3521 or g.1051.peg.808 or g.1051.peg.1302) or (g.1051.peg.2060 or g.1051.peg.468 or g.1051.peg.3684 or g.1051.peg.608 or g.1051.peg.1344 or g.1051.peg.1701) or (g.1051.peg.3540 or g.1051.peg.370 or g.1051.peg.1477 or g.1051.peg.1207 or g.1051.peg.2186 or g.1051.peg.1703 or g.1051.peg.3650 or g.1051.peg.4953 or g.1051.peg.552 or g.1051.peg.109 or g.1051.peg.1874 or g.1051.peg.4595 or g.1051.peg.2662) or (g.1051.peg.1034 or g.1051.peg.1521 or g.1051.peg.1092 or g.1051.peg.275) or (g.1051.peg.3782 or g.1051.peg.141 or g.1051.peg.1440 or g.1051.peg.161 or g.1051.peg.731 or g.1051.peg.220 or g.1051.peg.2425 or g.1051.peg.4590 or g.1051.peg.4380 or g.1051.peg.3562)

100. Glycyl-L-phenylalanine transport via ABC system
   ATP [cytosol] + Glycylphenylalanine [extracellular space] + H2O [cytosol] -> ADP [cytosol] + Glycylphenylalanine [cytosol] + H+ [cytosol] + phosphate [cytosol]
   Genes: (g.1051.peg.190 or g.1051.peg.4415 or g.1051.peg.2256 or g.1051.peg.1357 or g.1051.peg.4228 or g.1051.peg.674 or g.1051.peg.3516 or g.1051.peg.808 or g.1051.peg.1302 or g.1051.peg.3521 or g.1051.peg.1790 or g.1051.peg.2292 or g.1051.peg.1073) or (g.1051.peg.608 or g.1051.peg.3684 or g.1051.peg.2060 or g.1051.peg.468 or g.1051.peg.1701 or g.1051.peg.1344) or (g.1051.peg.4595 or g.1051.peg.2662 or g.1051.peg.1874 or g.1051.peg.1207 or g.1051.peg.1703 or g.1051.peg.2186 or g.1051.peg.552 or g.1051.peg.3650 or g.1051.peg.4953 or g.1051.peg.109 or g.1051.peg.3540 or g.1051.peg.370 or g.1051.peg.1477) or (g.1051.peg.275 or g.1051.peg.1092 or g.1051.peg.1521 or g.1051.peg.1034) or (g.1051.peg.3562 or g.1051.peg.4380 or g.1051.peg.4590 or g.1051.peg.2425 or g.1051.peg.731 or g.1051.peg.220 or g.1051.peg.161 or g.1051.peg.1440 or g.1051.peg.141 or g.1051.peg.3782)

101. Glycyl-L-proline transport via ABC system
   ATP [cytosol] + Glycylproline [extracellular space] + H2O [cytosol] -> ADP [cytosol] + Glycylproline [cytosol] + H+ [cytosol] + phosphate [cytosol]
   Genes: (g.1051.peg.3516 or g.1051.peg.4228 or g.1051.peg.674 or g.1051.peg.1357 or g.1051.peg.2256 or g.1051.peg.4415 or g.1051.peg.190 or g.1051.peg.1790 or g.1051.peg.2292 or g.1051.peg.1073 or g.1051.peg.3521 or g.1051.peg.1302 or g.1051.peg.808) or (g.1051.peg.608 or g.1051.peg.3684 or g.1051.peg.2060 or g.1051.peg.468 or g.1051.peg.1701 or g.1051.peg.1344) or (g.1051.peg.4595 or g.1051.peg.2662 or g.1051.peg.1874 or g.1051.peg.3650 or g.1051.peg.552 or g.1051.peg.4953 or g.1051.peg.109 or g.1051.peg.1703 or g.1051.peg.1207 or g.1051.peg.2186 or g.1051.peg.1477 or g.1051.peg.3540 or g.1051.peg.370) or (g.1051.peg.1034 or g.1051.peg.1521 or g.1051.peg.1092 or g.1051.peg.275) or (g.1051.peg.4590 or g.1051.peg.2425 or g.1051.peg.731 or g.1051.peg.220 or g.1051.peg.3562 or g.1051.peg.4380 or g.1051.peg.141 or g.1051.peg.3782 or g.1051.peg.161 or g.1051.peg.1440)

102. Glycyl-L-tyrosine transport via ABC system
   ATP [cytosol] + Glycyl-L-tyrosine [extracellular space] + H2O [cytosol] -> ADP [cytosol] + Glycyl-L-tyrosine [cytosol] + H+ [cytosol] + phosphate [cytosol]
   Genes: (g.1051.peg.1790 or g.1051.peg.1073 or g.1051.peg.2292 or g.1051.peg.3521 or g.1051.peg.1302 or g.1051.peg.808 or g.1051.peg.3516 or g.1051.peg.1357 or g.1051.peg.674 or g.1051.peg.4228 or g.1051.peg.4415 or g.1051.peg.190 or g.1051.peg.2256) or (g.1051.peg.2060 or g.1051.peg.468 or g.1051.peg.3684 or g.1051.peg.608 or g.1051.peg.1344 or g.1051.peg.1701) or (g.1051.peg.1874 or g.1051.peg.2662 or g.1051.peg.4595 or g.1051.peg.1477 or g.1051.peg.370 or g.1051.peg.3540 or g.1051.peg.109 or g.1051.peg.3650 or g.1051.peg.552 or g.1051.peg.4953 or g.1051.peg.2186 or g.1051.peg.1207 or g.1051.peg.1703) or (g.1051.peg.1034 or g.1051.peg.1521 or g.1051.peg.1092 or g.1051.peg.275) or (g.1051.peg.141 or g.1051.peg.3782 or g.1051.peg.161 or g.1051.peg.1440 or g.1051.peg.220 or g.1051.peg.731 or g.1051.peg.2425 or g.1051.peg.4590 or g.1051.peg.4380 or g.1051.peg.3562)

103. Glycine Reversible Transport via Proton Symport
   Glycine [extracellular space] + H+ [extracellular space] <-> Glycine [cytosol] + H+ [cytosol]
   Genes: g.1051.peg.908

104. guanine transport in via proton symport
   Guanine [extracellular space] + H+ [extracellular space] -> Guanine [cytosol] + H+ [cytosol]

105. H2O Transport via Diffusion
   H2O [extracellular space] <-> H2O [cytosol]
   Genes: unknown gene

106. h2s transport (diffusion)
   Hydrogen sulfide [extracellular space] <-> Hydrogen sulfide [cytosol]

107. Heme transport via ABC system, EC 3.6.3.41
   ATP [cytosol] + H2O [cytosol] + Protoheme [extracellular space] -> ADP [cytosol] + H+ [cytosol] + Protoheme [cytosol] + phosphate [cytosol]
   Genes: g.1051.peg.5120 and g.1051.peg.5389 and g.1051.peg.5827

108. Mercury (Hg+2) ABC transporter
   ATP [cytosol] + H2O [cytosol] + Hg2+ [cytosol] -> ADP [cytosol] + H+ [cytosol] + Hg2+ [extracellular space] + phosphate [cytosol]
   Genes: g.1051.peg.3751 or g.1051.peg.2295

109. L-histidine reversible transport via proton symport
   H+ [extracellular space] + L-histidine [extracellular space] <-> H+ [cytosol] + L-histidine [cytosol]

110. Hypoxanthine transport irreversible
   Hypoxanthine [extracellular space] -> Hypoxanthine [cytosol]
   Genes: g.1051.peg.4466

111. L-isoleucine transport via ABC system
   ATP [cytosol] + H2O [cytosol] + L-isoleucine [extracellular space] -> ADP [cytosol] + H+ [cytosol] + L-isoleucine [cytosol] + phosphate [cytosol]
   Genes: (g.1051.peg.5161 or g.1051.peg.623 or g.1051.peg.4098 or g.1051.peg.1270) or (g.1051.peg.4574 or g.1051.peg.5313 or g.1051.peg.1952) or (g.1051.peg.4819 or g.1051.peg.5399 or g.1051.peg.864 or g.1051.peg.1507) or (g.1051.peg.4454 or g.1051.peg.5752 or g.1051.peg.131 or g.1051.peg.1527) or (g.1051.peg.4211 or g.1051.peg.1654 or g.1051.peg.5395 or g.1051.peg.44)

112. L-isoleucine reversible transport via proton symport
   H+ [extracellular space] + L-isoleucine [extracellular space] <-> H+ [cytosol] + L-isoleucine [cytosol]
   Genes: g.1051.peg.4170 or g.1051.peg.2444 or g.1051.peg.5861

113. Inosine Transport in via Proton Symport, Reversible
   H+ [extracellular space] + Inosine [extracellular space] <-> H+ [cytosol] + Inosine [cytosol]
   Genes: g.1051.peg.1742 or g.1051.peg.2930 or g.1051.peg.5438

114. L-leucine transport via ABC system
   ATP [cytosol] + H2O [cytosol] + L-leucine [extracellular space] -> ADP [cytosol] + H+ [cytosol] + L-leucine [cytosol] + phosphate [cytosol]
   Genes: (g.1051.peg.5161 or g.1051.peg.623 or g.1051.peg.4098 or g.1051.peg.1270) or (g.1051.peg.1952 or g.1051.peg.5313 or g.1051.peg.4574) or (g.1051.peg.1507 or g.1051.peg.864 or g.1051.peg.5399 or g.1051.peg.4819) or (g.1051.peg.5752 or g.1051.peg.131 or g.1051.peg.1527 or g.1051.peg.4454) or (g.1051.peg.44 or g.1051.peg.4211 or g.1051.peg.1654 or g.1051.peg.5395)

115. L-leucine reversible transport via proton symport
   H+ [extracellular space] + L-leucine [extracellular space] <-> H+ [cytosol] + L-leucine [cytosol]
   Genes: g.1051.peg.4170 or g.1051.peg.2444 or g.1051.peg.5861

116. L-kynurenine transport in via proton symport reversible
   L-kynurenine [extracellular space] + H+ [extracellular space] <-> L-kynurenine [cytosol] + H+ [cytosol]

117. L-Lactate Reversible Transport via Proton Symport
   H+ [extracellular space] + (S)-lactate [extracellular space] <-> H+ [cytosol] + (S)-lactate [cytosol]
   Genes: g.1051.peg.2318

118. maltohexaose transport via ABC system
   ATP [cytosol] + H2O [cytosol] + Maltohexaose [extracellular space] -> ADP [cytosol] + H+ [cytosol] + Maltohexaose [cytosol] + phosphate [cytosol]
   Genes: g.1051.peg.1659 or g.1051.peg.1951 or g.1051.peg.1232

119. Maltotriose transport via ABC system, EC 3.6.3
   ATP [cytosol] + H2O [cytosol] + maltotriose [extracellular space] -> ADP [cytosol] + H+ [cytosol] + maltotriose [cytosol] + phosphate [cytosol]
   Genes: g.1051.peg.1951 and g.1051.peg.1659 and g.1051.peg.1232 and unknown gene

120. maltose transport via ABC system, EC 3.6.3.19
   ATP [cytosol] + H2O [cytosol] + Maltose [extracellular space] -> ADP [cytosol] + H+ [cytosol] + Maltose [cytosol] + phosphate [cytosol]
   Genes: g.1051.peg.1332 or (g.1051.peg.1232 and g.1051.peg.1951 and g.1051.peg.1659)

121. maltose transport via PEP:Pyr PTS
   Maltose [extracellular space] + Phosphoenolpyruvate [cytosol] -> Maltose 6-phosphate [cytosol] + pyruvate [cytosol]
   Genes: unknown genes and (g.1051.peg.5546 or g.1051.peg.5046 or g.1051.peg.3915) and unknown gene

122. L-malate reversible transport via proton symport
   H+ [extracellular space] + (S)-malate(2-) [extracellular space] <-> H+ [cytosol] + (S)-malate(2-) [cytosol]
   Genes: g.1051.peg.687

123. D-mannose transport via PEP:Pyr PTS
   D-Mannose [extracellular space] + Phosphoenolpyruvate [cytosol] -> D-Mannose 6-phosphate [cytosol] + pyruvate [cytosol]
   Genes: unknown genes and (g.1051.peg.5546 or g.1051.peg.5046 or g.1051.peg.3915) and unknown genes

124. L-methionyl-L-alanine transport via ABC system
   ATP [cytosol] + H2O [cytosol] + L-methionyl-L-alanine [extracellular space] -> ADP [cytosol] + H+ [cytosol] + L-methionyl-L-alanine [cytosol] + phosphate [cytosol]
   Genes: (g.1051.peg.3521 or g.1051.peg.1790 or g.1051.peg.2292 or g.1051.peg.1073 or g.1051.peg.808 or g.1051.peg.1302 or g.1051.peg.3516 or g.1051.peg.2256 or g.1051.peg.4415 or g.1051.peg.190 or g.1051.peg.674 or g.1051.peg.4228 or g.1051.peg.1357) or (g.1051.peg.1701 or g.1051.peg.1344 or g.1051.peg.608 or g.1051.peg.3684 or g.1051.peg.2060 or g.1051.peg.468) or (g.1051.peg.2662 or g.1051.peg.4595 or g.1051.peg.1874 or g.1051.peg.2186 or g.1051.peg.1703 or g.1051.peg.1207 or g.1051.peg.3650 or g.1051.peg.552 or g.1051.peg.4953 or g.1051.peg.109 or g.1051.peg.370 or g.1051.peg.3540 or g.1051.peg.1477) or (g.1051.peg.1521 or g.1051.peg.1034 or g.1051.peg.275 or g.1051.peg.1092) or (g.1051.peg.3782 or g.1051.peg.141 or g.1051.peg.1440 or g.1051.peg.161 or g.1051.peg.220 or g.1051.peg.731 or g.1051.peg.4590 or g.1051.peg.2425 or g.1051.peg.4380 or g.1051.peg.3562)

125. D-methionine transport via ABC system
   ATP [cytosol] + H2O [cytosol] + D-Methionine [extracellular space] -> ADP [cytosol] + H+ [cytosol] + D-Methionine [cytosol] + phosphate [cytosol]
   Genes: unknown gene and (g.1051.peg.5335 or g.1051.peg.3968) and (g.1051.peg.3060 or g.1051.peg.5354)

126. L-methionine S-oxide transport via ABC system
   ATP [cytosol] + H2O [cytosol] + L-Methionine Sulfoxide [extracellular space] -> ADP [cytosol] + H+ [cytosol] + L-Methionine Sulfoxide [cytosol] + phosphate [cytosol]
   Genes: unknown gene and (g.1051.peg.3968 or g.1051.peg.5335) and (g.1051.peg.3060 or g.1051.peg.5354)

127. L-methionine-S-oxide reductase, reversible
   L-Methionine Sulfoxide + Reduced thioredoxin <-> H2O + L-methionine + Oxidized thioredoxin  (cytosol)
   Genes: g.1051.peg.1960

128. L-methionine reversible transport via proton symport
   H+ [extracellular space] + L-methionine [extracellular space] <-> H+ [cytosol] + L-methionine [cytosol]

129. L-methionine R-oxide transport via ABC system
   ATP [cytosol] + H2O [cytosol] + L-methionine-R-sulfoxide [extracellular space] -> ADP [cytosol] + H+ [cytosol] + L-methionine-R-sulfoxide [cytosol] + phosphate [cytosol]
   Genes: (g.1051.peg.3060 or g.1051.peg.5354) and (g.1051.peg.3968 or g.1051.peg.5335) and unknown gene

130. L-methionine transport via ABC system
   ATP [cytosol] + H2O [cytosol] + L-methionine [extracellular space] -> ADP [cytosol] + H+ [cytosol] + L-methionine [cytosol] + phosphate [cytosol]
   Genes: unknown gene and (g.1051.peg.5335 or g.1051.peg.3968) and (g.1051.peg.5354 or g.1051.peg.3060)

131. Menaquinone secretion (menaquinone 7)
   Menaquinone 7 [extracellular space] -> Menaquinone 7 [cytosol]
   Genes: unknown gene

132. mannitol transport via PEP:Pyr PTS
   D-Mannitol [extracellular space] + Phosphoenolpyruvate [cytosol] -> D-Mannitol 1-phosphate [cytosol] + pyruvate [cytosol]
   Genes: g.1051.peg.5270 and (g.1051.peg.5546 or g.1051.peg.5046 or g.1051.peg.3915) and g.1051.peg.5270 and unknown gene and g.1051.peg.5003

133. manganese transport via ABC system, EC 3.6.3.35
   ATP [cytosol] + H2O [cytosol] + Mn2+ [extracellular space] -> ADP [cytosol] + H+ [cytosol] + Mn2+ [cytosol] + phosphate [cytosol]
   Genes: g.1051.peg.177 and unknown gene and g.1051.peg.479 and g.1051.peg.368

134. molybdate transport via ABC system, EC 3.6.3.29
   ATP [cytosol] + H2O [cytosol] + Molybdate [extracellular space] -> ADP [cytosol] + H+ [cytosol] + Molybdate [cytosol] + phosphate [cytosol]
   Genes: g.1051.peg.1121

135. Nicotinic acid transport by proton symport reversible
   H+ [cytosol] + Nicotinate [cytosol] <-> H+ [extracellular space] + Nicotinate [extracellular space]

136. Sodium Proton Antiporter (H:Na Is 1:1)
   H+ [extracellular space] + Sodium [cytosol] <-> H+ [cytosol] + Sodium [extracellular space]
   Genes: g.1051.peg.3094 or (g.1051.peg.3094 and g.1051.peg.63)

137. Transport of Ammonium ion
   Ammonium [extracellular space] <-> Ammonium [cytosol]
   Genes: g.1051.peg.5012

138. NMN permease
   NMN [extracellular space] -> NMN [cytosol]
   Genes: g.1051.peg.291

139. nitrite transport in via proton symport, reversible
   H+ [extracellular space] + Nitrite [extracellular space] <-> H+ [cytosol] + Nitrite [cytosol]
   Genes: g.1051.peg.4220

140. nitrate transport in via proton symport
   H+ [extracellular space] + Nitrate [extracellular space] -> H+ [cytosol] + Nitrate [cytosol]
   Genes: g.1051.peg.4220

141. O2 Transport (Diffusion)
   O2 [extracellular space] <-> O2 [cytosol]
   Genes: unknown gene

142. Lead (Pb+2) ABC transporter
   ATP [cytosol] + H2O [cytosol] + Lead [cytosol] -> ADP [cytosol] + H+ [cytosol] + Lead [extracellular space] + phosphate [cytosol]
   Genes: g.1051.peg.3751 or g.1051.peg.2295

143. L-phenylalanine reversible transport via proton symport
   H+ [extracellular space] + L-phenylalanine [extracellular space] <-> H+ [cytosol] + L-phenylalanine [cytosol]

144. phosphate transport via ABC system, EC 3.6.3.27
   ATP [cytosol] + H2O [cytosol] + phosphate [extracellular space] -> ADP [cytosol] + H+ [cytosol] + 2 phosphate [cytosol]
   Genes: (g.1051.peg.4420 or g.1051.peg.4550) and g.1051.peg.4825 and (g.1051.peg.4950 or g.1051.peg.989) and g.1051.peg.4499

145. Transport of Orthophosphate
   H+ [extracellular space] + phosphate [extracellular space] <-> H+ [cytosol] + phosphate [cytosol]
   Genes: g.1051.peg.2557 or g.1051.peg.4405

146. PIt7ir
   3 Sodium [extracellular space] + phosphate [extracellular space] -> 3 Sodium [cytosol] + phosphate [cytosol]
   Genes: g.1051.peg.1653

147. Diphosphate export via proton symport
   H+ [cytosol] + Diphosphate [cytosol] -> H+ [extracellular space] + Diphosphate [extracellular space]
   Genes: g.1051.peg.2557 or g.1051.peg.4405

148. 3-phenylpropionate transport via proton symport, reversible
   H+ [extracellular space] + Phenylpropanoate [extracellular space] <-> H+ [cytosol] + Phenylpropanoate [cytosol]
   Genes: g.1051.peg.4960

149. L-Proline Reversible Transport via Proton Symport
   H+ [extracellular space] + L-proline [extracellular space] <-> H+ [cytosol] + L-proline [cytosol]

150. Pyridoxamine transport via ECF transporter
   ATP [cytosol] + H2O [cytosol] + Pyridoxamine [extracellular space] -> ADP [cytosol] + H+ [cytosol] + phosphate [cytosol] + Pyridoxamine [cytosol]

151. Pyridoxine transport via ECF transporter
   ATP [cytosol] + H2O [cytosol] + Pyridoxine [extracellular space] -> ADP [cytosol] + H+ [cytosol] + phosphate [cytosol] + Pyridoxine [cytosol]

152. Pyridoxal transport via ECF transporter
   ATP [cytosol] + H2O [cytosol] + Pyridoxal [extracellular space] -> ADP [cytosol] + H+ [cytosol] + phosphate [cytosol] + Pyridoxal [cytosol]

153. salicin transport via PEP:Pyr PTS
   Phosphoenolpyruvate [cytosol] + Salicin [extracellular space] -> pyruvate [cytosol] + Salicin 6-phosphate [cytosol]
   Genes: (g.1051.peg.5046 or g.1051.peg.3915 or g.1051.peg.5546) and unknown genes

154. D sorbitol transport via PEPPyr PTS
   Phosphoenolpyruvate [cytosol] + D-glucitol [extracellular space] -> pyruvate [cytosol] + D-Sorbitol 6-phosphate [cytosol]
   Genes: (g.1051.peg.3915 or g.1051.peg.5046 or g.1051.peg.5546) and unknown genes

155. L-serine reversible transport via proton symport
   H+ [extracellular space] + L-serine [extracellular space] <-> H+ [cytosol] + L-serine [cytosol]
   Genes: g.1051.peg.908

156. Siroheme transport via ABC system
   ATP [cytosol] + H2O [cytosol] + Siroheme [extracellular space] -> ADP [cytosol] + H+ [cytosol] + phosphate [cytosol] + Siroheme [cytosol]

157. sulfate transport in via proton symport
   H+ [extracellular space] + sulfate [extracellular space] <-> H+ [cytosol] + sulfate [cytosol]
   Genes: g.1051.peg.1908 or g.1051.peg.1837 or g.1051.peg.1552

158. succinate transport via proton symport
   H+ [extracellular space] + Succinate [extracellular space] <-> H+ [cytosol] + Succinate [cytosol]

159. sucrose transport via PEP:Pyr PTS
   Phosphoenolpyruvate [cytosol] + Sucrose [extracellular space] -> pyruvate [cytosol] + Sucrose 6-phosphate [cytosol]
   Genes: (g.1051.peg.3915 or g.1051.peg.5046 or g.1051.peg.5546) and unknown genes

160. sulfate transport via ABC system, EC 3.6.3.25
   ATP [cytosol] + H2O [cytosol] + sulfate [extracellular space] -> ADP [cytosol] + H+ [cytosol] + phosphate [cytosol] + sulfate [cytosol]
   Genes: g.1051.peg.1008 and g.1051.peg.1125 and g.1051.peg.1278 and g.1051.peg.1727

161. Thymidine Transport in via Proton Symport Reversible
   H+ [extracellular space] + Thymidine [extracellular space] <-> H+ [cytosol] + Thymidine [cytosol]
   Genes: g.1051.peg.1742 or g.1051.peg.5438 or g.1051.peg.2930

162. Thiamine Transport in via Proton Antiport
   H+ [cytosol] + Thiamin [extracellular space] <-> H+ [extracellular space] + Thiamin [cytosol]
   Genes: g.1051.peg.2070

163. L-threonine reversible transport via proton symport
   H+ [extracellular space] + L-threonine [extracellular space] <-> H+ [cytosol] + L-threonine [cytosol]

164. trehalose transport via PEP:Pyr PTS, EC 2.7.1.69
   Phosphoenolpyruvate [cytosol] + Trehalose [extracellular space] -> pyruvate [cytosol] + alpha,alpha-Trehalose 6-phosphate [cytosol]
   Genes: unknown gene and (g.1051.peg.5046 or g.1051.peg.3915 or g.1051.peg.5546) and unknown genes

165. thiosulfate transport via ABC system, EC 3.6.3.25
   ATP [cytosol] + H2O [cytosol] + thiosulfate(2-) [extracellular space] -> ADP [cytosol] + H+ [cytosol] + phosphate [cytosol] + thiosulfate(2-) [cytosol]
   Genes: g.1051.peg.1278 or g.1051.peg.1727

166. Tyramine transport in via proton symport reversible
   H+ [extracellular space] + tyraminium [extracellular space] <-> H+ [cytosol] + tyraminium [cytosol]

167. L-tyrosine reversible transport via proton symport
   H+ [extracellular space] + L-tyrosine [extracellular space] <-> H+ [cytosol] + L-tyrosine [cytosol]

168. uracil transport in via proton symport
   H+ [extracellular space] + uracil [extracellular space] -> H+ [cytosol] + uracil [cytosol]
   Genes: g.1051.peg.2070 or g.1051.peg.3711

169. Uridine Transport in via Proton Symport Reversible
   H+ [extracellular space] + Uridine [extracellular space] <-> H+ [cytosol] + Uridine [cytosol]
   Genes: g.1051.peg.1742 or g.1051.peg.5438 or g.1051.peg.2930

170. L-valine transport via ABC system
   ATP [cytosol] + H2O [cytosol] + L-valine [extracellular space] -> ADP [cytosol] + H+ [cytosol] + phosphate [cytosol] + L-valine [cytosol]
   Genes: (g.1051.peg.1270 or g.1051.peg.4098 or g.1051.peg.5161 or g.1051.peg.623) or (g.1051.peg.5313 or g.1051.peg.1952 or g.1051.peg.4574) or (g.1051.peg.5399 or g.1051.peg.4819 or g.1051.peg.1507 or g.1051.peg.864) or (g.1051.peg.131 or g.1051.peg.1527 or g.1051.peg.5752 or g.1051.peg.4454) or (g.1051.peg.1654 or g.1051.peg.5395 or g.1051.peg.4211 or g.1051.peg.44)

171. L-valine reversible transport via proton symport
   H+ [extracellular space] + L-valine [extracellular space] <-> H+ [cytosol] + L-valine [cytosol]
   Genes: g.1051.peg.5861 or g.1051.peg.4170 or g.1051.peg.2444

172. xanthine transport in via proton symport
   H+ [extracellular space] + Xanthine [extracellular space] -> H+ [cytosol] + Xanthine [cytosol]
   Genes: g.1051.peg.3754

173. Major Facilitator (Mfs) Tcdb:2.A.18.6.3
   L-glutamate(1-) [extracellular space] + Sodium [extracellular space] -> L-glutamate(1-) [cytosol] + Sodium [cytosol]
   Genes: (g.1051.peg.584 or g.1051.peg.869) or g.1051.peg.3001

174. Major Facilitator(MFS) TCDB:2.A.1.14.6
   Chloride [extracellular space] <-> Chloride [cytosol]
   Genes: unknown gene

175. cobalt transport in/out via permease (no H+)
   Co2+ [cytosol] <-> Co2+ [extracellular space]
   Genes: g.1051.peg.4521

176. Cobalt transport via ABC system
   ATP [cytosol] + Co2+ [extracellular space] + H2O [cytosol] -> ADP [cytosol] + Co2+ [cytosol] + H+ [cytosol] + phosphate [cytosol]

177. Copper transport via ABC system, EC 3.6.3.4
   ATP [cytosol] + Cu2+ [extracellular space] + H2O [cytosol] -> ADP [cytosol] + Cu2+ [cytosol] + H+ [cytosol] + phosphate [cytosol]
   Genes: g.1051.peg.2295 or g.1051.peg.3751

178. Copper export via ATPase, EC 3.6.3, 3.6.3.4
   ATP [cytosol] + Cu2+ [cytosol] + H2O [cytosol] -> ADP [cytosol] + Cu2+ [extracellular space] + H+ [cytosol] + phosphate [cytosol]
   Genes: g.1051.peg.3751 or g.1051.peg.2295

179. L-lysine reversible transport via proton symport
   H+ [extracellular space] + L-lysinium(1+) [extracellular space] <-> H+ [cytosol] + L-lysinium(1+) [cytosol]
   Genes: g.1051.peg.66

180. L-lysine transport out via proton antiport (cytoplasm to extracellular)
   H+ [extracellular space] + L-lysinium(1+) [cytosol] -> H+ [cytosol] + L-lysinium(1+) [extracellular space]
   Genes: g.1051.peg.5595 or g.1051.peg.4862 or g.1051.peg.2050

181. magnesium transport via ABC system, EC 3.6.3.2
   ATP [cytosol] + H2O [cytosol] + magnesium [extracellular space] -> ADP [cytosol] + H+ [cytosol] + magnesium [cytosol] + phosphate [cytosol]
   Genes: unknown gene

182. magnesium transport in/out via permease (no H+)
   magnesium [cytosol] <-> magnesium [extracellular space]
   Genes: g.1051.peg.4521

183. propionate transporter, irreversible
   propionate [cytosol] -> propionate [extracellular space]

184. propionate transport in via proton symport irreversible
   H+ [extracellular space] + propionate [extracellular space] -> H+ [cytosol] + propionate [cytosol]

185. Propionate transport via proton symport reversible
   H+ [cytosol] + propionate [cytosol] <-> H+ [extracellular space] + propionate [extracellular space]

186. D-ribose transport out via ABC system
   ATP [cytosol] + H2O [cytosol] + D-ribose [cytosol] -> ADP [cytosol] + H+ [cytosol] + phosphate [cytosol] + D-ribose [extracellular space]
   Genes: g.1051.peg.4031 and unknown gene and g.1051.peg.4156 and unknown gene

187. D-ribose transport via ABC system, EC 3.6.3.17
   ATP [cytosol] + H2O [cytosol] + D-ribose [extracellular space] -> ADP [cytosol] + H+ [cytosol] + phosphate [cytosol] + D-ribose [cytosol]
   Genes: g.1051.peg.4031 and unknown gene and g.1051.peg.4156 and unknown gene